One subsystem of AGORA2 Pseudomonas putida S16, a genome-scale metabolic model of Pseudomonas putida S16, version 2.01: 12 reactions and 12 genes.
Reactions are grouped by the subsystem they have in other AGORA2 strains.

1. 5aizc decarboxylase, EC 4.1.1.21
   5-amino-1-(5-phospho-D-ribosyl)imidazole-4-carboxylate + proton → 5-amino-1-(5-phospho-D-ribosyl)imidazole + Carbon dioxide  (cytoplasm)
   Genes: (PPS_RS26705 and PPS_RS26700) or PPS_RS26700 or PPS_RS26705

2. Adenosine Deaminase, EC 3.5.4.4
   Adenosine + Water + proton → Inosine + Ammonium  (cytoplasm)
   Genes: PPS_RS03015

3. Purine-Nucleoside Phosphorylase (Inosine), EC 2.4.2.1, 2.4.2.15
   Inosine + hydrogenphosphate ⇌ Hypoxanthine + alpha-D-Ribose 1-phosphate  (cytoplasm)
   Genes: PPS_RS25820

4. Purine-Nucleoside Phosphorylase (Deoxyinosine), EC 2.4.2.1, 2.4.2.4
   Deoxyinosine + hydrogenphosphate ⇌ 2-Deoxy-D-ribose 1-phosphate + Hypoxanthine  (cytoplasm)
   Genes: PPS_RS25820

5. Purine-Nucleoside Phosphorylase (Deoxyadenosine), EC 2.4.2.1
   2-deoxyadenosine + hydrogenphosphate ⇌ 2-Deoxy-D-ribose 1-phosphate + Adenine  (cytoplasm)
   Genes: PPS_RS25820

6. Purine-Nucleoside Phosphorylase (Deoxyguanosine), EC 2.4.2.1, 2.4.2.4
   Deoxyguanosine + hydrogenphosphate ⇌ 2-Deoxy-D-ribose 1-phosphate + Guanine  (cytoplasm)
   Genes: PPS_RS25820

7. Guanine Deaminase, EC 3.5.4.3
   Guanine + Water + proton → Ammonium + Xanthine  (cytoplasm)
   Genes: PPS_RS19110 or PPS_RS11050

8. xanthine phosphoribosyltransferase, EC 2.4.2.22, 2.4.2.8
   5-Phospho-alpha-D-ribose 1-diphosphate + Xanthine → Diphosphate + Xanthosine 5-phosphate  (cytoplasm)
   Genes: PPS_RS04135 or PPS_RS26370

9. Xanthine:NAD+ Oxidoreductase, EC 1.17.1.4
   Water + Nicotinamide adenine dinucleotide + Xanthine → proton + Nicotinamide adenine dinucleotide - reduced + Urate  (cytoplasm)
   Genes: PPS_RS19095 and PPS_RS19095 and PPS_RS19100

10. Purine-Nucleoside Phosphorylase (Guanosine), EC 2.4.2.1, 2.4.2.15
   Guanosine + hydrogenphosphate ⇌ Guanine + alpha-D-Ribose 1-phosphate  (cytoplasm)
   Genes: PPS_RS25820

11. adenosine hydrolase, EC 3.2.2.8
   Adenosine + Water → Adenine + D-ribose  (cytoplasm)
   Genes: PPS_RS10505

12. 5-Nucleotidase (IMP), EC 3.1.3.5, 3.1.3.99
   Water + IMP → Inosine + hydrogenphosphate  (cytoplasm)
   Genes: PPS_RS10680

Genes: PPS_RS26705, PPS_RS26700, PPS_RS03015, PPS_RS10505, PPS_RS19110, PPS_RS11050, PPS_RS10680, PPS_RS25820, PPS_RS04135, PPS_RS26370, PPS_RS19095, PPS_RS19100

Subsystem: Purine catabolism